AGORA 1.03 Lactobacillus salivarius HO66, ATCC 11741: Valine, leucine, and isoleucine metabolism
Organism: Lactobacillus salivarius HO66, ATCC 11741
8 reactions and 5 genes.

1. 2-Acetolactate pyruvate-lyase (carboxylating) (ACLS_b), EC 2.2.1.6
   (S)-2-Acetolactate + Thiamine diphosphate <=> Hydroxy ethyl Thiamin diphosphate + pyruvate  (cytosol)
   Genes: 525364.3.peg.1314

2. pyruvatethiamin diphosphate acetaldehydetransferase (ACLS_a)
   H+ + pyruvate + Thiamine diphosphate => CO2 + Hydroxy ethyl Thiamin diphosphate  (cytosol)
   Genes: (525364.3.peg.1281 and 525364.3.peg.1282) or 525364.3.peg.1314

3. 3 hydroxyisobutyrate dehydrogenase (HIBD)
   3-hydroxy-2-methylpropanoate + NAD+ => 2-methyl-3-oxopropanoate + H+ + NADH  (cytosol)
   Genes: 525364.3.peg.1270

4. Isoleucine Transaminase (ILETA), EC 2.6.1.42
   2-Oxoglutarate + L-isoleucine <=> 3-methyl-2-oxopentanoate + L-glutamate(1-)  (cytosol)
   Genes: 525364.3.peg.1754

5. Leucine Transaminase (LEUTA), EC 2.6.1.42, 2.6.1.6, 2.6.1.67
   2-Oxoglutarate + L-leucine <=> 4-methyl-2-oxopentanoate + L-glutamate(1-)  (cytosol)
   Genes: 525364.3.peg.1754

6. Valine Transaminase (VALTA), EC 2.6.1.42, 2.6.1.6
   2-Oxoglutarate + L-valine <=> 3-methyl-2-oxobutanoate + L-glutamate(1-)  (cytosol)
   Genes: 525364.3.peg.1754

7. Lipoamide synthase (LPAMS)
   S-Acetyldihydrolipoamide + Thiamine diphosphate => Hydroxy ethyl Thiamin diphosphate + lipoamide  (cytosol)
   Genes: 525364.3.peg.1281 and 525364.3.peg.1282

8. 2-Oxo-4-methyl-3-carboxypentanoate decarboxylation (OMCDC), EC 1.1.1.85
   3-Carboxy-4-methyl-2-oxopentanoate + H+ => 4-methyl-2-oxopentanoate + CO2  (cytosol)

Genes: 525364.3.peg.1281, 525364.3.peg.1282, 525364.3.peg.1314, 525364.3.peg.1270, 525364.3.peg.1754